Oxford Tomato Core Model (ljs1002/Shameer-et-al-Predicting-metabolism-during-growth-by-osmotic-cell-expansion): glutathione redox reactions I
Organism: an organism or community that the file does not name
3 reactions.

1. GLUTATHIONE-REDUCT-NADPH-RXN:Glutathione reductase (NADPH) (GLUTATHIONE_REDUCT_NADPH_RXN_m), EC 1.8.1.7
   NADPH + 0.91 OXIDIZED-GLUTATHIONE + 0.09 OXIDIZED-GLUTATHIONE + 1.09 H+ -> 2 GSH + NADP  (mitochondrion)

2. GLUTATHIONE-PEROXIDASE-RXN:NIL (GLUTATHIONE_PEROXIDASE_RXN_p), EC 1.11.1.9
   HYDROGEN-PEROXIDE + 2 GSH -> 0.09 H+ + 2 H2O + 0.09 OXIDIZED-GLUTATHIONE + 0.91 OXIDIZED-GLUTATHIONE  (plastid)

3. GLUTATHIONE-REDUCT-NADPH-RXN:Glutathione reductase (NADPH) (GLUTATHIONE_REDUCT_NADPH_RXN_p), EC 1.8.1.7
   0.91 OXIDIZED-GLUTATHIONE + 1.09 H+ + NADPH + 0.09 OXIDIZED-GLUTATHIONE -> NADP + 2 GSH  (plastid)